EMBL GEMs Peptoniphilus coxii DNF00729: Vitamins and Cofactor Biosynthesis
Organism: Peptoniphilus coxii DNF00729
8 reactions and 5 genes.
The model file names no subsystems; reactions are grouped by the subsystem or pathway that their identifiers have in BiGG, VMH, KEGG or MetaCyc, so a group may be only a fragment of its pathway.

1. Acyl Carrier Protein Synthase (ACPS), EC 3.6.1.-
   CoA + H2O -> 2 H+ + Pantetheine 4'-phosphate + Adenosine 3',5'-bisphosphate  (cytosol)
   Genes: WP_083508476.1

2. Hydroxymethylpyrimidine kinase (CTP) (HMPK2)
   4-Amino-5-hydroxymethyl-2-methylpyrimidine + CTP -> 4-Amino-2-methyl-5-phosphomethylpyrimidine + CDP + H+  (cytosol)
   Genes: WP_068366348.1

3. Hydroxymethylpyrimidine kinase (UTP) (HMPK3)
   4-Amino-5-hydroxymethyl-2-methylpyrimidine + UTP -> 4-Amino-2-methyl-5-phosphomethylpyrimidine + H+ + UDP  (cytosol)
   Genes: WP_068366348.1

4. Hydroxymethylpyrimidine kinase (GTP) (HMPK4)
   4-Amino-5-hydroxymethyl-2-methylpyrimidine + GTP -> 4-Amino-2-methyl-5-phosphomethylpyrimidine + GDP + H+  (cytosol)
   Genes: WP_068366348.1

5. 5,10-methylenetetrahydrofolate reductase (FADH2) (MTHFR), EC 1.7.99.5
   FADH2 + H+ + 5,10-Methylenetetrahydrofolate -> 5-Methyltetrahydrofolate + FAD  (cytosol)

6. Phosphopantothenate-cysteine ligase (PPNCL), EC 6.3.2.5
   D-4'-Phosphopantothenate + CTP + L-Cysteine -> N-((R)-4-Phosphopantothenoyl)-L-cysteine + CDP + H+ + Phosphate  (cytosol)
   Genes: WP_068369441.1

7. Oxygen Independent coproporphyrinogen-III oxidase (CPPPGOAN2)
   2 S-Adenosyl-L-methionine + Coproporphyrinogen III + 2 NADPH + 2 Ferredoxin (oxidized form 4:2) -> 2 CO2 + 2 5'-Deoxyadenosine + 2 H+ + 2 L-Methionine + 2 NADP+ + Protoporphyrinogen IX + 2 Ferredoxin (reduced form 4:2)  (cytosol)
   Genes: WP_068367351.1

8. 2C-methyl-D-erythritol 2,4 cyclodiphosphate dehydratase (MECDPDH4)
   2-C-methyl-D-erythritol 2,4-cyclodiphosphate + H+ + Ferredoxin (reduced form 4:2) -> 1-hydroxy-2-methyl-2-(E)-butenyl 4-diphosphate + H2O + Ferredoxin (oxidized form 4:2)  (cytosol)
   Genes: WP_068369329.1

Genes: WP_083508476.1, WP_068367351.1, WP_068366348.1, WP_068369329.1, WP_068369441.1